3-methylbutanol biosynthesis (engineered) in an organism or community that the file does not name
Subsystem of Cecum.out.p_ctg.gfa.seq.fa.len.circular.fa.045 (ParkinsonLab/ChickenGIT_modeling), a genome-scale metabolic model of an organism or community that the file does not name. It holds 17 reactions and 2 genes.

- NAD + Ethanol <=> H+ + NADH + Acetaldehyde in the cytosol. Ethanol:NAD+ oxidoreductase (EC 1.1.1.1), encoded by Cecum_out_p_ctg_gfa_seq_fa_len_circular__1209064_1206512.
- NAD + Glycerol <=> H+ + NADH + D-Glyceraldehyde in the cytosol. Glycerol:NAD+ oxidoreductase (EC 1.1.1.1), encoded by Cecum_out_p_ctg_gfa_seq_fa_len_circular__1209064_1206512.
- NAD + Retinol <=> H+ + NADH + Retinal in the cytosol. Retinol:NAD+ oxidoreductase (EC 1.1.1.1), encoded by Cecum_out_p_ctg_gfa_seq_fa_len_circular__1209064_1206512.
- H+ + NADH + Propanal <=> NAD + Optal in the cytosol. Propane-1,3-diol:NAD+ 1-oxidoreductase (EC 1.1.1.1), encoded by Cecum_out_p_ctg_gfa_seq_fa_len_circular__1161998_1160847 or Cecum_out_p_ctg_gfa_seq_fa_len_circular__1209064_1206512.
- NAD + 2-phenylethanol <=> H+ + NADH + alpha-Tolualdehyde in the cytosol. Phenylethylalcohol:NAD+ oxidoreductase (EC 1.1.1.1), encoded by Cecum_out_p_ctg_gfa_seq_fa_len_circular__1209064_1206512.
- NAD + Tyrosol <=> H+ + NADH + 4-Hydroxyphenylacetaldehyde in the cytosol. 4-Hydroxyphenylethanol:NAD+ oxidoreductase (EC 1.1.1.1), encoded by Cecum_out_p_ctg_gfa_seq_fa_len_circular__1209064_1206512.
- NAD + 5beta-Cholestane-3alpha,7alpha,26-triol <=> H+ + NADH + 3alpha,7alpha-Dihydroxy-5beta-cholestan-26-al in the cytosol. rxn03282 (EC 1.1.1.1), encoded by Cecum_out_p_ctg_gfa_seq_fa_len_circular__1209064_1206512.
- NAD + 3,4-Dihydroxyphenylethyleneglycol <=> H+ + NADH + 3,4-Dihydroxymandelaldehyde in the cytosol. 3,4-Dihydroxyphenylethyleneglycol:NAD+ oxidoreductase (EC 1.1.1.1), encoded by Cecum_out_p_ctg_gfa_seq_fa_len_circular__1209064_1206512.
- NAD + Isoamyl alcohol <=> H+ + NADH + 3-Methylbutanal in the cytosol. 3-Methylbutanol:NAD(P) oxidoreductase (EC 1.1.1.1), encoded by Cecum_out_p_ctg_gfa_seq_fa_len_circular__1209064_1206512.
- NAD + 1-Naphthalenemethanol <=> H+ + NADH + 1-Naphthaldehyde in the cytosol. 1-hydroxymethylnaphthalene:NAD+ oxidoreductase (EC 1.1.1.1), encoded by Cecum_out_p_ctg_gfa_seq_fa_len_circular__1209064_1206512.
- NAD + (2-Naphthyl)methanol <=> H+ + NADH + 2-Naphthaldehyde in the cytosol. (2-naphthyl)methanol:NAD+ oxidoreductase (EC 1.1.1.1), encoded by Cecum_out_p_ctg_gfa_seq_fa_len_circular__1209064_1206512.
- H+ + NADH + Chloral hydrate => H2O + NAD + Trichloroethanol in the cytosol. Trichloroethanol:NAD+ oxidoreductase (EC 1.1.1.1), encoded by Cecum_out_p_ctg_gfa_seq_fa_len_circular__1209064_1206512.
- H+ + NADH + Aldophosphamide <=> NAD + Alcophosphamide in the cytosol. alcophosphamide:NAD+ oxidoreductase (EC 1.1.1.1), encoded by Cecum_out_p_ctg_gfa_seq_fa_len_circular__1209064_1206512.
- NAD + 2-Phenyl-1,3-propanediol monocarbamate <=> H+ + NADH + 3-Carbamoyl-2-phenylpropionaldehyde in the cytosol. 2-phenyl-1,3-propanediol monocarbamate:NAD+ oxidoreductase (EC 1.1.1.1), encoded by Cecum_out_p_ctg_gfa_seq_fa_len_circular__1209064_1206512.
- NAD + 4-Hydroxy-5-phenyltetrahydro-1,3-oxazin-2-one <=> H+ + NADH + 5-Phenyl-1,3-oxazinane-2,4-dione in the cytosol. 4-hydroxy-5-phenyltetrahydro-1,3-oxazin-2-one:NAD+ oxidoreductase (EC 1.1.1.1), encoded by Cecum_out_p_ctg_gfa_seq_fa_len_circular__1209064_1206512.
- NAD + trans-3-Chloro-2-propene-1-ol <=> H+ + NADH + 3-Chloroallyl aldehyde in the cytosol. trans-3-Chloro-2-propene-1-ol:NAD+ oxidoreductase (EC 1.1.1.1), encoded by Cecum_out_p_ctg_gfa_seq_fa_len_circular__1209064_1206512.
- NAD + cis-3-Chloro-2-propene-1-ol <=> H+ + NADH + cis-3-Chloroallyl aldehyde in the cytosol. cis-3-Chloro-2-propene-1-ol:NAD+ oxidoreductase (EC 1.1.1.1), encoded by Cecum_out_p_ctg_gfa_seq_fa_len_circular__1209064_1206512.

Genes: Cecum_out_p_ctg_gfa_seq_fa_len_circular__1209064_1206512, Cecum_out_p_ctg_gfa_seq_fa_len_circular__1161998_1160847